Vitamin B2 metabolism in Staphylococcus aureus subsp aureus CM05
Subsystem of AGORA2 Staphylococcus aureus subsp aureus CM05, a genome-scale metabolic model of Staphylococcus aureus subsp aureus CM05, version 2.01. It holds 14 reactions and 13 genes.

1. 3,4-Dihydroxy-2-butanone-4-phosphate synthase, EC 4.1.99.12
   D-ribulose 5-phosphate(2-) -> 3,4-dihydroxy-2-butanone 4-phosphate + Formate + H+  (cytosol)
   Genes: 1134842.3.2353_6.peg
   MetaNetX MNXR26412

2. riboflavin synthase, EC 2.5.1.9
   4-(1-D-Ribitylamino)-5-aminouracil + 3,4-dihydroxy-2-butanone 4-phosphate -> 6,7-Dimethyl-8-(1-D-ribityl)lumazine + 2 H2O + phosphate  (cytosol)
   Genes: 1134842.3.2352_8.peg
   MetaNetX MNXR82301

3. riboflavin synthase, EC 2.5.1.9
   2 6,7-Dimethyl-8-(1-D-ribityl)lumazine -> 4-(1-D-Ribitylamino)-5-aminouracil + Riboflavin  (cytosol)
   Genes: 1134842.3.2354_10.peg
   MetaNetX MNXR84099

4. Riboflavin Kinase, EC 2.7.1.26
   ATP + Riboflavin -> ADP + FMN + H+  (cytosol)
   Genes: 1134842.3.483_19_17.peg
   KEGG R00549; MetaNetX MNXR103429

5. FMN Adenylyltransferase, EC 2.7.7.2
   ATP + FMN + H+ -> FAD + Diphosphate  (cytosol)
   Genes: 1134842.3.483_19_17.peg
   Rhea 17240; KEGG R00161; MetaNetX MNXR95501

6. FMN reductase, EC 1.5.1.29
   FMN + H+ + NADH -> Reduced FMN + NAD+  (cytosol)
   Genes: HMPREF1384_RS16385
   MetaNetX MNXR69003

7. diaminohydroxyphosphoribosylaminopryrimidine deaminase (25drapp), EC 3.5.4.26
   2,5-Diamino-6-(ribosylamino)-4-(3H)-pyrimidinone 5-phosphate + H2O + H+ -> 5-Amino-6-(5-phosphoribosylamino)uracil + Ammonium  (cytosol)
   Genes: 1134842.3.2355_2_5.peg

8. 5-amino-6-(5-phosphoribosylamino)uracil reductase, EC 1.1.1.193
   5-Amino-6-(5-phosphoribosylamino)uracil + H+ + NADPH -> 5-Amino-6-(5-phosphoribitylamino)uracil + NADP+  (cytosol)
   Genes: 1134842.3.2355_2_5.peg
   MetaNetX MNXR745

9. pyrimidine phosphatase, EC 3.1.3.-
   5-Amino-6-(5-phosphoribitylamino)uracil + H2O -> 4-(1-D-Ribitylamino)-5-aminouracil + phosphate  (cytosol)
   Genes: 1134842.3.23.peg
   MetaNetX MNXR4352

10. Ferroxidase, EC 1.16.3.1
   4 Fe2+ + 4 H+ + O2 -> 4 Fe3+ + 2 H2O  (cytosol)
   Genes: HMPREF1384_RS05680
   MetaNetX MNXR2250

11. GTP cyclohydrolase II, EC 3.5.4.25
   GTP + 3 H2O -> 2,5-Diamino-6-hydroxy-4-(5-phosphoribosylamino)-pyrimidine + Formate + 2 H+ + Diphosphate  (cytosol)
   Genes: 1134842.3.2353_6.peg
   MetaNetX MNXR2835

12. diaminohydroxyphosphoribosylaminopyrimidine deaminase, EC 3.5.4.26
   2,5-Diamino-6-hydroxy-4-(5-phosphoribosylamino)-pyrimidine + H2O + H+ -> 5-Amino-6-(5-phosphoribosylamino)uracil + Ammonium  (cytosol)
   Genes: HMPREF1384_RS15915 and HMPREF1384_RS15915
   MetaNetX MNXR82287

13. GTP diphosphokinase, EC 2.7.6.5
   ATP + GTP -> AMP + Guanosine 3-diphosphate 5-triphosphate + H+  (cytosol)
   Genes: HMPREF1384_RS14365 or (HMPREF1384_RS17360 or HMPREF1384_RS15440)
   MetaNetX MNXR69192

14. 5-Nucleotidase (dTMP), EC 3.1.3.35, 3.1.3.5, 3.1.3.89
   H2O + NMN -> phosphate + N-Ribosylnicotinamide  (cytosol)
   Genes: HMPREF1384_RS08625
   MetaNetX MNXR15016

Genes: 1134842.3.2355_2_5.peg, 1134842.3.2353_6.peg, HMPREF1384_RS15915, HMPREF1384_RS05680, 1134842.3.483_19_17.peg, HMPREF1384_RS16385, HMPREF1384_RS14365, HMPREF1384_RS17360, HMPREF1384_RS15440, HMPREF1384_RS08625, 1134842.3.23.peg, 1134842.3.2352_8.peg, 1134842.3.2354_10.peg